One subsystem of yli (kcorreia/cobrapy), a genome-scale metabolic model of an organism or community that the file does not name: 8 reactions.

1. NADH:ubiquinone oxidoreductase
   H+ + NADH + Ubiquinone-6 => NAD+ + Ubiquinol-6  (mitochondrion)

2. NADH:ubiquinone oxidoreductase
   H+ [cytosol] + NADH [cytosol] + Ubiquinone-6 [mitochondrion] => NAD+ [cytosol] + Ubiquinol-6 [mitochondrion]

3. diphosphate phosphohydrolase; pyrophosphate phosphohydrolase
   H2O + Diphosphate => H+ + 2 Phosphate  (cytosol)

4. diphosphate phosphohydrolase; pyrophosphate phosphohydrolase
   H2O + Diphosphate => H+ + 2 Phosphate  (mitochondrion)

5. ATP phosphohydrolase
   ATP [cytosol] + H2O [cytosol] => ADP [cytosol] + H+ [extracellular space] + Phosphate [cytosol]

6. ATP phosphohydrolase
   ADP [mitochondrion] + 3 H+ [cytosol] + Phosphate [mitochondrion] => ATP [mitochondrion] + 2 H+ [mitochondrion] + H2O [mitochondrion]

7. Ubiquinol:ferricytochrome-c oxidoreductase
   2 Ferricytochrome c [mitochondrion] + 1.5 H+ [mitochondrion] + Ubiquinol-6 [mitochondrion] => 2 Ferrocytochrome c [mitochondrion] + 1.5 H+ [cytosol] + Ubiquinone-6 [mitochondrion]

8. Ferrocytochrome-c:oxygen oxidoreductase
   4 Ferrocytochrome c + O2 => 4 Ferricytochrome c + 2 H2O  (mitochondrion)

Subsystem: Oxidative phosphorylation